Transport, lysosomal in Mus musculus
Subsystem of Mus musculus (BaloniLab/iMiceBrain), a genome-scale metabolic model of Mus musculus. It holds 88 reactions and 26 genes.

- 10-Formyltetrahydrofolate-[Glu](5) [cytoplasm] -> 10-Formyltetrahydrofolate-[Glu](5) [lysosome]. 5-glutamyl-10FTHF transport, lysosomal, no gene assigned.
- 10-Formyltetrahydrofolate-[Glu](6) [cytoplasm] -> 10-Formyltetrahydrofolate-[Glu](6) [lysosome]. 6-glutamyl-10FTHF transport, lysosomal, no gene assigned.
- 10-Formyltetrahydrofolate-[Glu](7) [cytoplasm] -> 10-Formyltetrahydrofolate-[Glu](7) [lysosome]. 7-glutamyl-10FTHF transport, lysosomal, no gene assigned.
- 10-Formyltetrahydrofolate [cytoplasm] <-> 10-Formyltetrahydrofolate [lysosome]. 10-Formyltetrahydrofolate lysosomal transport via diffusion, no gene assigned.
- Pentaglutamyl Folate (Dhf) [cytoplasm] -> Pentaglutamyl Folate (Dhf) [lysosome]. 5-glutamyl-DHF transport, lysosomal, no gene assigned.
- Pentaglutamyl Folate (Thf) [cytoplasm] -> Pentaglutamyl Folate (Thf) [lysosome]. 5-glutamyl-THF transport, lysosomal, no gene assigned.
- Hexaglutamyl Folate (Dhf) [cytoplasm] -> Hexaglutamyl Folate (Dhf) [lysosome]. 6-glutamyl-DHF transport, lysosomal, no gene assigned.
- Hexaglutamyl Folate (Thf) [cytoplasm] -> Hexaglutamyl Folate (Thf) [lysosome]. 6-glutamyl-THF transport, lysosomal, no gene assigned.
- Heptaglutamyl Folate (Dhf) [cytoplasm] -> Heptaglutamyl Folate (Dhf) [lysosome]. 7-glutamyl-DHF transport, lysosomal, no gene assigned.
- Heptaglutamyl Folate (Thf) [cytoplasm] -> Heptaglutamyl Folate (Thf) [lysosome]. 7-glutamyl-THF transport, lysosomal, no gene assigned.
- 4-Aminobutanoate [lysosome] + Proton [lysosome] <-> Proton [cytoplasm] + 4-Aminobutanoate [cytoplasm]. 4-aminobutyrate reversible transport in via proton symport (lysosome), encoded by Slc36a1.
- Alpha-GalNac-Globoside [cytoplasm] <-> Alpha-GalNac-Globoside [lysosome]. Acgagbside hs intracellular transport, no gene assigned.
- N-Acetyl-D-Galactosamine [lysosome] -> N-Acetyl-D-Galactosamine [cytoplasm]. N-acetyl-galactosamine lysosomal efflux, no gene assigned.
- N-Acetyl-D-Glucosamine [lysosome] -> N-Acetyl-D-Glucosamine [cytoplasm]. N-acetyl-glucosamine lysosomal efflux, no gene assigned.
- Beta-GalNac-Globoside [cytoplasm] <-> Beta-GalNac-Globoside [lysosome]. Acgbgbside hs intracellular transport, no gene assigned.
- Proton [cytoplasm] + N-Acetylneuraminate [cytoplasm] <-> Proton [lysosome] + N-Acetylneuraminate [lysosome]. N-acetylneuraminate transport into lysososme, encoded by Slc17a5.
- Adenosine [lysosome] <-> Adenosine [cytoplasm]. Adenosine facilated transport from lysosome, encoded by Slc29a3.
- Choline Phosphate [cytoplasm] <-> Choline Phosphate [lysosome]. Choline phosphate intracellular transport, no gene assigned.
- Coenzyme A [cytoplasm] <-> Coenzyme A [lysosome]. CoA transport in lysosome via diffusion, no gene assigned.
- Chondroitin Sulfate A (GalNac4S-Glca) Proteoglycan [extracellular] -> Chondroitin Sulfate A (GalNac4S-Glca) Proteoglycan [lysosome]. Chondroitin sulfate A transport, extracellular to lysosome, no gene assigned.
- Chondroitin Sulfate B / Dermatan Sulfate (Idoa2S-GalNac4S) Proteoglycan [extracellular] -> Chondroitin Sulfate B / Dermatan Sulfate (Idoa2S-GalNac4S) Proteoglycan [lysosome]. Chondroitin sulfate B transport, extracellular to lysosome, no gene assigned.
- Chondroitin Sulfate C (GalNac6S-Glca) Proteoglycan [extracellular] -> Chondroitin Sulfate C (GalNac6S-Glca) Proteoglycan [lysosome]. Chondroitin sulfate C transport, extracellular to lysosome, no gene assigned.
- Chondroitin Sulfate D (GlcNac6S-Glca2S) Proteoglycan [extracellular] -> Chondroitin Sulfate D (GlcNac6S-Glca2S) Proteoglycan [lysosome]. Chondroitin sulfate D transport, extracellular to lysosome, no gene assigned.
- Chondroitin Sulfate E (GalNac4,6Dis-Glca) Proteoglycan [extracellular] -> Chondroitin Sulfate E (GalNac4,6Dis-Glca) Proteoglycan [lysosome]. Chondroitin sulfate E transport, extracellular to lysosome, no gene assigned.
- Cytidine [lysosome] <-> Cytidine [cytoplasm]. Cytidine facilated transport from lysosome, encoded by Slc29a3.
- 7,8-Dihydrofolate [cytoplasm] <-> 7,8-Dihydrofolate [lysosome]. Dihydrofolate reversible lysosomal transport, no gene assigned.
- Digalactosylceramide [cytoplasm] <-> Digalactosylceramide [lysosome]. Digalside hs intracellular transport, no gene assigned.
- Dephospho Coenzyme A [lysosome] <-> Dephospho Coenzyme A [cytoplasm]. Dephospho-CoA transport from lysosome via diffusion, no gene assigned.
- L-Fucose [lysosome] -> L-Fucose [cytoplasm]. L-fucose efflux from lysosome, no gene assigned.
- Galactosyl Glucosyl Ceramide [cytoplasm] <-> Galactosyl Glucosyl Ceramide [lysosome]. Galgluside hs intracellular transport, no gene assigned.
- D-Galactosyl-N-Acylsphingosine [cytoplasm] <-> D-Galactosyl-N-Acylsphingosine [lysosome]. Galactocerebroside intracellular transport, no gene assigned.
- D-Galactose [lysosome] -> D-Galactose [cytoplasm]. Galactose efflux from lysosome, no gene assigned.
- Globoside [cytoplasm] <-> Globoside [lysosome]. Globoside intracellular transport, no gene assigned.
- D-Glucose [lysosome] -> D-Glucose [cytoplasm]. Glucose efflux from lysosome, no gene assigned.
- Proton [cytoplasm] + D-Glucuronate [cytoplasm] <-> Proton [lysosome] + D-Glucuronate [lysosome]. Glucuronate transport into lysososme, encoded by Slc17a5.
- L-Glutamate [lysosome] -> L-Glutamate [cytoplasm]. Glutamate transport, lysosomal, no gene assigned.
- Guanosine [lysosome] <-> Guanosine [cytoplasm]. Guanosine facilated transport from lysosome, encoded by Slc29a3.
- Water [cytoplasm] <-> Water [lysosome]. H2O transport, lysosomal, no gene assigned.
- Hyaluronan [extracellular] -> Hyaluronan [lysosome]. Hyaluronan transport, extracellular to lysosome (EC 3.2.1.35), no gene assigned.
- Heparan Sulfate Proteoglycan [extracellular] -> Heparan Sulfate Proteoglycan [lysosome]. Heparan sulfate transport, extracellular to lysosome, no gene assigned.
- Proton [cytoplasm] + L-Iduronate [cytoplasm] <-> Proton [lysosome] + L-Iduronate [lysosome]. Iduronate transport into lysososme, encoded by Slc17a5.
- Keratan Sulfate Ii (Core 2-Linked) [extracellular] -> Keratan Sulfate Ii (Core 2-Linked) [lysosome]. Keratan sulfate II (core 2) transport, extracellular to lysosome, no gene assigned.
- Keratan Sulfate Ii (Core 4-Linked) [extracellular] -> Keratan Sulfate Ii (Core 4-Linked) [lysosome]. Keratan sulfate II (core 4) transport, extracellular to lysosome, no gene assigned.
- Keratan Sulfate I [extracellular] -> Keratan Sulfate I [lysosome]. Keratan sulfate I transport, extracellular to lysosome, no gene assigned.
- D-Mannose [lysosome] -> D-Mannose [cytoplasm]. Mannose efflux from lysosome, no gene assigned.
- N-Acetyl-Beta-D-Glucosaminyl-1,2-Alpha-D-Mannosyl-1,3-(N-Acetyl-Beta-D-Glucosaminyl-1,2-Alpha-D-Mannosyl-1,6)-(N-Acetyl-Beta-D-Glucosaminyl-1,4)-Beta-D-Mannosyl-1,4-N-Acetyl-Beta-D-Glucosaminyl-R [extracellular] -> N-Acetyl-Beta-D-Glucosaminyl-1,2-Alpha-D-Mannosyl-1,3-(N-Acetyl-Beta-D-Glucosaminyl-1,2-Alpha-D-Mannosyl-1,6)-(N-Acetyl-Beta-D-Glucosaminyl-1,4)-Beta-D-Mannosyl-1,4-N-Acetyl-Beta-D-Glucosaminyl-R [lysosome]. N2m2nmasn transport, extracellular to lysosome, no gene assigned.
- R Total [cytoplasm] <-> R Total [lysosome]. Fatty acid intracellular transport, no gene assigned.
- Pa6 [extracellular] -> Pa6 [lysosome]. S2l2fn2m2masn transport, extracellular to lysosome, no gene assigned.
- De-Fuc Form Of Pa6 [extracellular] -> De-Fuc Form Of Pa6 [lysosome]. S2l2n2m2masn transport, extracellular to lysosome, no gene assigned.
- Sulfatide Galactocerebroside [cytoplasm] <-> Sulfatide Galactocerebroside [lysosome]. Sgalside hs intracellular transport, no gene assigned.
- Sulfate [lysosome] <-> Sulfate [cytoplasm]. Sulfate transport (lysosome), no gene assigned.
- Sphingosine [cytoplasm] <-> Sphingosine [lysosome]. Sphingosine intracellular transport, no gene assigned.
- Sphingomyelin [cytoplasm] <-> Sphingomyelin [lysosome]. Sphingomyelin intracellular transport, no gene assigned.
- 5,6,7,8-Tetrahydrofolate [cytoplasm] <-> 5,6,7,8-Tetrahydrofolate [lysosome]. 5,6,7,8-Tetrahydrofolate transport, diffusion, lysosomal, no gene assigned.
- Thymidine [lysosome] <-> Thymidine [cytoplasm]. Thymidine facilated transport from lysosome, encoded by Slc29a3.
- Uridine-5'-Diphosphate-N-Acetyl-D-Galactosamine [cytoplasm] <-> Uridine-5'-Diphosphate-N-Acetyl-D-Galactosamine [lysosome]. Udpacgal intracellular transport, no gene assigned.
- Uridine Diphosphate [cytoplasm] <-> Uridine Diphosphate [lysosome]. Udp intracellular transport, no gene assigned.
- Uridine [lysosome] <-> Uridine [cytoplasm]. Uridine facilated transport from lysosome, encoded by Slc29a3.
- Aldehydo-D-Xylose [lysosome] -> Aldehydo-D-Xylose [cytoplasm]. Xylose efflux from lysosome, no gene assigned.
- Stearidonic Acid C18:4, N-3 [lysosome] <-> Stearidonic Acid C18:4, N-3 [cytoplasm]. Solute carrier family 27 (fatty acid transporter), member 5 TCDB:4.C.1.1.5 TCDB:4.C.1.1.8, encoded by Slc27a5.
- Linoleate [lysosome] <-> Linoleate [cytoplasm]. Vesicular transport, no gene assigned.
- Cholesterol [lysosome] -> Cholesterol [cytoplasm]. Vesicular transport, no gene assigned.
- Orthophosphate [lysosome] -> Orthophosphate [cytoplasm]. Facilitated diffusion, no gene assigned.
- Gamma-Linolenate [lysosome] -> Gamma-Linolenate [endoplasmic_reticulum]. Vesicular transport, no gene assigned.
- Hexadecenoate (N-C16:1) [cytoplasm] -> Hexadecenoate (N-C16:1) [lysosome]. Vesicular transport, no gene assigned.
- Alpha-Linolenate [cytoplasm] -> Alpha-Linolenate [lysosome]. Vesicular transport, no gene assigned.
- Alpha-Linolenate [lysosome] -> Alpha-Linolenate [endoplasmic_reticulum]. Vesicular transport, no gene assigned.
- 1-Gamma-Linolenoyl-Cholesterol, Cholesterol-Ester (18:3, Delta 6, 9, 12) [cytoplasm] <-> 1-Gamma-Linolenoyl-Cholesterol, Cholesterol-Ester (18:3, Delta 6, 9, 12) [lysosome]. Intracellular Transport of 1-Gamma-Linolenoyl-Cholesterol, Cholesterol-Ester (18:3, Delta 6, 9, 12), no gene assigned.
- 1-Linoleoyl-Cholesterol, Cholesterol-Ester (18:2, Delta 9, 12) [cytoplasm] <-> 1-Linoleoyl-Cholesterol, Cholesterol-Ester (18:2, Delta 9, 12) [lysosome]. Intracellular Transport of 1-Linoleoyl-Cholesterol, Cholesterol-Ester (18:2, Delta 9, 12), no gene assigned.
- 1-Timnodnoyl-Cholesterol, Cholesterol-Ester (20:5, Delta 5,8,11,14,17) [cytoplasm] <-> 1-Timnodnoyl-Cholesterol, Cholesterol-Ester (20:5, Delta 5,8,11,14,17) [lysosome]. Intracellular Transport of 1-Timnodnoyl-Cholesterol, Cholesterol-Ester (20:5, Delta 5, 8, 11, 14, 17), no gene assigned.
- Timnodonic Acid C20:5, N-3 [lysosome] <-> Timnodonic Acid C20:5, N-3 [cytoplasm]. Intracellular Transport of Timnodonic Acid, no gene assigned.
- Cholesteryl Docosahexanoate, Cholesterol-Ester (22:6, Delta 4,7,10,13,16,19) [cytoplasm] <-> Cholesteryl Docosahexanoate, Cholesterol-Ester (22:6, Delta 4,7,10,13,16,19) [lysosome]. Intracellular Transport of Cholesteryl Docosahexanoate, Cholesterol-Ester (22:6, Delta 4, 7, 10, 13, 16, 19), no gene assigned.
- Cervonic Acid, C22:6 N-3 [lysosome] <-> Cervonic Acid, C22:6 N-3 [cytoplasm]. Intracellular Transport of Cervonic Acid, C22:6 N-3, no gene assigned.
- Trihexosyl Ceramide [cytoplasm] -> Trihexosyl Ceramide [lysosome]. Trihexosyl Ceramide Transport, Lysosomal, no gene assigned.
- Gd1B [cytoplasm] <-> Gd1B [lysosome]. Transport of Gd1B, no gene assigned.
- Gd3 [lysosome] -> Gd3 [cytoplasm]. Transport of Gd3, Lysosomal, no gene assigned.
- D-Glucosyl-N-Acylsphingosine [cytoplasm] <-> D-Glucosyl-N-Acylsphingosine [lysosome]. HMR 0769, no gene assigned.
- Ganglioside Gm1 [cytoplasm] <-> Ganglioside Gm1 [lysosome]. HMR 0831, no gene assigned.
- Psychosine [cytoplasm] <-> Psychosine [lysosome]. HMR 0913, no gene assigned.
- Cholesterol Ester [lysosome] -> Cholesterol Ester [endoplasmic_reticulum]. HMR 3597, no gene assigned.
- Adenosine Monophosphate [cytoplasm] <-> Adenosine Monophosphate [lysosome]. HMR 7711, no gene assigned.
- Uridine-5'-Monophosphate [cytoplasm] <-> Uridine-5'-Monophosphate [lysosome]. HMR 7715, no gene assigned.
- Cytidine 5'-Monophosphate [cytoplasm] <-> Cytidine 5'-Monophosphate [lysosome]. HMR 7720, no gene assigned.
- Deoxythymidine-5'-Phosphate [cytoplasm] <-> Deoxythymidine-5'-Phosphate [lysosome]. HMR 7724, no gene assigned.
- Guanosine-5'-Monophosphate [cytoplasm] <-> Guanosine-5'-Monophosphate [lysosome]. HMR 7727, no gene assigned.
- Maltose [cytoplasm] <-> Maltose [lysosome]. HMR 8588, no gene assigned.
- Maltotriose [cytoplasm] <-> Maltotriose [lysosome]. HMR 8590, no gene assigned.
- Water [cytoplasm] + Adenosine Triphosphate [cytoplasm] -> Adenosine Diphosphate [cytoplasm] + Orthophosphate [cytoplasm] + Proton [lysosome]. V-Type ATPase, H+ Transporting, Lysosomal, encoded by ((Atp6v0a4 and Atp6v0b and Atp6v0c and Atp6v0e and Atp6v0d2) or (Atp6v0a4 and Atp6v0b and Atp6v0c and Atp6v0e and Atp6v0d1) or (Atp6v0b and Atp6v0c and Atp6v0e and Atp6v0a1 and Atp6v0d2) or (Atp6v0b and Atp6v0c and Atp6v0e and Atp6v0a1 and Atp6v0d1) or (Atp6v0b and Atp6v0c and Atp6v0e and Atp6v0a4 and Atp6v0d2) or (Atp6v0b and Atp6v0c and Atp6v0e and Tcirg1 and Atp6v0d1) or (Atp6v0b and Atp6v0c and Atp6v0e and Atp6v0d2 and Atp6v0a4) or (Atp6v0b and Atp6v0c and Atp6v0e and Atp6v0d1 and Atp6v0a2) or (Atp6v0b and Atp6v0c and Atp6v0e and Tcirg1 and Atp6v0d2) or (Atp6v0b and Atp6v0c and Atp6v0e and Atp6v0a4 and Atp6v0d1) or (Atp6v0b and Atp6v0c and Atp6v0e and Atp6v0d2 and Atp6v0a2) or (Atp6v0b and Atp6v0c and Atp6v0e and Atp6v0d1 and Atp6v0a4)) and ((Atp6v1d and Atp6v1f and Atp6v1e1 and Atp6v1c2 and Atp6v1a and Atp6v1h and Atp6v1g1 and Atp6v1b2) or (Atp6v1d and Atp6v1f and Atp6v1g3 and Atp6v1c2 and Atp6v1b1 and Atp6v1e2 and Atp6v1h and Atp6v1a) or (Atp6v1d and Atp6v1h and Atp6v1f and Atp6v1g2 and Atp6v1e2 and Atp6v1a and Atp6v1b2 and Atp6v1c1) or (Atp6v1d and Atp6v1f and Atp6v1c2 and Atp6v1g2 and Atp6v1a and Atp6v1e2 and Atp6v1h and Atp6v1b2) or (Atp6v1d and Atp6v1f and Atp6v1g2 and Atp6v1h and Atp6v1e1 and Atp6v1c1 and Atp6v1a and Atp6v1b2) or (Atp6v1d and Atp6v1h and Atp6v1f and Atp6v1g2 and Atp6v1e1 and Atp6v1a and Atp6v1c1 and Atp6v1b2) or (Atp6v1d and Atp6v1h and Atp6v1f and Atp6v1g3 and Atp6v1e1 and Atp6v1b1 and Atp6v1a and Atp6v1c1) or (Atp6v1d and Atp6v1f and Atp6v1c2 and Atp6v1e2 and Atp6v1g3 and Atp6v1h and Atp6v1a and Atp6v1b2) or (Atp6v1d and Atp6v1f and Atp6v1g3 and Atp6v1e1 and Atp6v1b1 and Atp6v1a and Atp6v1h and Atp6v1c1) or (Atp6v1d and Atp6v1f and Atp6v1h and Atp6v1e1 and Atp6v1c2 and Atp6v1g2 and Atp6v1b1 and Atp6v1a) or (Atp6v1d and Atp6v1f and Atp6v1g2 and Atp6v1c1 and Atp6v1a and Atp6v1e2 and Atp6v1h and Atp6v1b2) or (Atp6v1d and Atp6v1h and Atp6v1f and Atp6v1a and Atp6v1e2 and Atp6v1g1 and Atp6v1c1 and Atp6v1b2) or (Atp6v1d and Atp6v1h and Atp6v1f and Atp6v1g2 and Atp6v1c2 and Atp6v1b1 and Atp6v1e2 and Atp6v1a) or (Atp6v1d and Atp6v1f and Atp6v1g2 and Atp6v1b1 and Atp6v1e1 and Atp6v1c1 and Atp6v1a and Atp6v1h) or (Atp6v1d and Atp6v1f and Atp6v1e2 and Atp6v1g3 and Atp6v1h and Atp6v1a and Atp6v1b2 and Atp6v1c1) or (Atp6v1d and Atp6v1h and Atp6v1f and Atp6v1g2 and Atp6v1e2 and Atp6v1c1 and Atp6v1a and Atp6v1b2) or (Atp6v1d and Atp6v1f and Atp6v1h and Atp6v1e1 and Atp6v1b1 and Atp6v1a and Atp6v1g3 and Atp6v1c1) or (Atp6v1d and Atp6v1h and Atp6v1f and Atp6v1g2 and Atp6v1e1 and Atp6v1c1 and Atp6v1b1 and Atp6v1a) or (Atp6v1d and Atp6v1f and Atp6v1e1 and Atp6v1a and Atp6v1h and Atp6v1g3 and Atp6v1c1 and Atp6v1b2) or (Atp6v1d and Atp6v1h and Atp6v1f and Atp6v1g2 and Atp6v1b1 and Atp6v1e2 and Atp6v1c1 and Atp6v1a) or (Atp6v1d and Atp6v1f and Atp6v1g2 and Atp6v1e2 and Atp6v1h and Atp6v1a and Atp6v1b2 and Atp6v1c1) or (Atp6v1d and Atp6v1h and Atp6v1f and Atp6v1b1 and Atp6v1a and Atp6v1e2 and Atp6v1g1 and Atp6v1c1) or (Atp6v1d and Atp6v1f and Atp6v1g3 and Atp6v1c2 and Atp6v1b1 and Atp6v1a and Atp6v1e2 and Atp6v1h) or (Atp6v1d and Atp6v1f and Atp6v1c2 and Atp6v1b1 and Atp6v1e2 and Atp6v1g3 and Atp6v1h and Atp6v1a) or (Atp6v1d and Atp6v1f and Atp6v1g2 and Atp6v1b1 and Atp6v1h and Atp6v1e1 and Atp6v1a and Atp6v1c1) or (Atp6v1d and Atp6v1h and Atp6v1f and Atp6v1g3 and Atp6v1e1 and Atp6v1c1 and Atp6v1a and Atp6v1b2) or (Atp6v1d and Atp6v1h and Atp6v1f and Atp6v1g3 and Atp6v1e2 and Atp6v1a and Atp6v1b2 and Atp6v1c1) or (Atp6v1d and Atp6v1f and Atp6v1g3 and Atp6v1e1 and Atp6v1a and Atp6v1h and Atp6v1c1 and Atp6v1b2) or (Atp6v1d and Atp6v1h and Atp6v1f and Atp6v1b1 and Atp6v1e2 and Atp6v1g3 and Atp6v1c1 and Atp6v1a) or (Atp6v1d and Atp6v1f and Atp6v1e2 and Atp6v1g3 and Atp6v1h and Atp6v1c1 and Atp6v1a and Atp6v1b2) or (Atp6v1d and Atp6v1f and Atp6v1c2 and Atp6v1g2 and Atp6v1b1 and Atp6v1e2 and Atp6v1h and Atp6v1a) or (Atp6v1d and Atp6v1h and Atp6v1f and Atp6v1g3 and Atp6v1e1 and Atp6v1c2 and Atp6v1a and Atp6v1b2) or (Atp6v1d and Atp6v1h and Atp6v1f and Atp6v1c2 and Atp6v1a and Atp6v1e2 and Atp6v1g1 and Atp6v1b2) or (Atp6v1d and Atp6v1f and Atp6v1c1 and Atp6v1g2 and Atp6v1a and Atp6v1e2 and Atp6v1h and Atp6v1b2) or (Atp6v1d and Atp6v1f and Atp6v1g3 and Atp6v1b1 and Atp6v1e2 and Atp6v1h and Atp6v1c1 and Atp6v1a) or (Atp6v1d and Atp6v1h and Atp6v1f and Atp6v1e1 and Atp6v1g2 and Atp6v1b1 and Atp6v1a and Atp6v1c1) or (Atp6v1d and Atp6v1f and Atp6v1h and Atp6v1g3 and Atp6v1e1 and Atp6v1c2 and Atp6v1a and Atp6v1b2) or (Atp6v1d and Atp6v1h and Atp6v1f and Atp6v1e1 and Atp6v1c1 and Atp6v1a and Atp6v1g3 and Atp6v1b2) or (Atp6v1d and Atp6v1f and Atp6v1g2 and Atp6v1h and Atp6v1e1 and Atp6v1a and Atp6v1b2 and Atp6v1c1) or (Atp6v1d and Atp6v1f and Atp6v1g2 and Atp6v1e1 and Atp6v1c1 and Atp6v1a and Atp6v1h and Atp6v1b2) or (Atp6v1d and Atp6v1f and Atp6v1g3 and Atp6v1e1 and Atp6v1c1 and Atp6v1a and Atp6v1h and Atp6v1b2) or (Atp6v1d and Atp6v1f and Atp6v1g3 and Atp6v1e2 and Atp6v1h and Atp6v1c1 and Atp6v1a and Atp6v1b2) or (Atp6v1d and Atp6v1f and Atp6v1e1 and Atp6v1c1 and Atp6v1a and Atp6v1h and Atp6v1g1 and Atp6v1b2) or (Atp6v1d and Atp6v1f and Atp6v1g2 and Atp6v1b1 and Atp6v1h and Atp6v1e1 and Atp6v1c1 and Atp6v1a) or (Atp6v1d and Atp6v1f and Atp6v1e1 and Atp6v1c2 and Atp6v1a and Atp6v1h and Atp6v1g3 and Atp6v1b2) or (Atp6v1d and Atp6v1h and Atp6v1f and Atp6v1e1 and Atp6v1c2 and Atp6v1a and Atp6v1g1 and Atp6v1b2) or (Atp6v1d and Atp6v1f and Atp6v1g3 and Atp6v1b1 and Atp6v1e2 and Atp6v1h and Atp6v1a and Atp6v1c1) or (Atp6v1d and Atp6v1f and Atp6v1h and Atp6v1g3 and Atp6v1e1 and Atp6v1b1 and Atp6v1a and Atp6v1c1) or (Atp6v1d and Atp6v1f and Atp6v1h and Atp6v1e1 and Atp6v1a and Atp6v1g3 and Atp6v1c1 and Atp6v1b2) or (Atp6v1d and Atp6v1f and Atp6v1a and Atp6v1e2 and Atp6v1h and Atp6v1g1 and Atp6v1c1 and Atp6v1b2) or (Atp6v1d and Atp6v1f and Atp6v1g2 and Atp6v1b1 and Atp6v1e2 and Atp6v1h and Atp6v1c1 and Atp6v1a) or (Atp6v1d and Atp6v1f and Atp6v1h and Atp6v1g3 and Atp6v1e1 and Atp6v1c1 and Atp6v1b1 and Atp6v1a) or (Atp6v1d and Atp6v1h and Atp6v1f and Atp6v1e1 and Atp6v1c2 and Atp6v1g2 and Atp6v1a and Atp6v1b2) or (Atp6v1d and Atp6v1f and Atp6v1c2 and Atp6v1a and Atp6v1e2 and Atp6v1h and Atp6v1g1 and Atp6v1b2) or (Atp6v1d and Atp6v1h and Atp6v1f and Atp6v1e1 and Atp6v1c1 and Atp6v1a and Atp6v1g1 and Atp6v1b2) or (Atp6v1d and Atp6v1h and Atp6v1f and Atp6v1b1 and Atp6v1g3 and Atp6v1e1 and Atp6v1c1 and Atp6v1a) or (Atp6v1d and Atp6v1h and Atp6v1f and Atp6v1c1 and Atp6v1b1 and Atp6v1a and Atp6v1e2 and Atp6v1g1) or (Atp6v1d and Atp6v1f and Atp6v1e1 and Atp6v1c2 and Atp6v1b1 and Atp6v1a and Atp6v1h and Atp6v1g3) or (Atp6v1d and Atp6v1h and Atp6v1f and Atp6v1g2 and Atp6v1b1 and Atp6v1e2 and Atp6v1a and Atp6v1c1) or (Atp6v1d and Atp6v1h and Atp6v1f and Atp6v1c2 and Atp6v1b1 and Atp6v1a and Atp6v1e2 and Atp6v1g1) or (Atp6v1d and Atp6v1f and Atp6v1h and Atp6v1e1 and Atp6v1c2 and Atp6v1a and Atp6v1g3 and Atp6v1b2) or (Atp6v1d and Atp6v1f and Atp6v1c2 and Atp6v1a and Atp6v1e2 and Atp6v1h and Atp6v1g3 and Atp6v1b2) or (Atp6v1d and Atp6v1f and Atp6v1g2 and Atp6v1h and Atp6v1e1 and Atp6v1c2 and Atp6v1a and Atp6v1b2) or (Atp6v1d and Atp6v1f and Atp6v1g3 and Atp6v1c2 and Atp6v1a and Atp6v1e2 and Atp6v1h and Atp6v1b2) or (Atp6v1d and Atp6v1f and Atp6v1e1 and Atp6v1c1 and Atp6v1a and Atp6v1h and Atp6v1g3 and Atp6v1b2) or (Atp6v1d and Atp6v1h and Atp6v1f and Atp6v1g3 and Atp6v1b1 and Atp6v1e2 and Atp6v1c1 and Atp6v1a) or (Atp6v1d and Atp6v1f and Atp6v1h and Atp6v1c2 and Atp6v1b1 and Atp6v1a and Atp6v1e2 and Atp6v1g1) or (Atp6v1d and Atp6v1h and Atp6v1f and Atp6v1e2 and Atp6v1g3 and Atp6v1a and Atp6v1b2 and Atp6v1c1) or (Atp6v1d and Atp6v1h and Atp6v1f and Atp6v1c2 and Atp6v1e2 and Atp6v1g3 and Atp6v1a and Atp6v1b2) or (Atp6v1d and Atp6v1f and Atp6v1b1 and Atp6v1g1 and Atp6v1h and Atp6v1e1 and Atp6v1c1 and Atp6v1a) or (Atp6v1d and Atp6v1h and Atp6v1f and Atp6v1e1 and Atp6v1c1 and Atp6v1b1 and Atp6v1a and Atp6v1g1) or (Atp6v1d and Atp6v1f and Atp6v1g2 and Atp6v1b1 and Atp6v1a and Atp6v1e2 and Atp6v1h and Atp6v1c1) or (Atp6v1d and Atp6v1f and Atp6v1h and Atp6v1g3 and Atp6v1e1 and Atp6v1c2 and Atp6v1b1 and Atp6v1a) or (Atp6v1d and Atp6v1f and Atp6v1b1 and Atp6v1g1 and Atp6v1h and Atp6v1e1 and Atp6v1a and Atp6v1c1) or (Atp6v1d and Atp6v1f and Atp6v1g1 and Atp6v1h and Atp6v1e1 and Atp6v1a and Atp6v1b2 and Atp6v1c1) or (Atp6v1d and Atp6v1f and Atp6v1e1 and Atp6v1c2 and Atp6v1b1 and Atp6v1a and Atp6v1h and Atp6v1g1) or (Atp6v1d and Atp6v1h and Atp6v1f and Atp6v1g2 and Atp6v1c2 and Atp6v1e2 and Atp6v1a and Atp6v1b2) or (Atp6v1d and Atp6v1f and Atp6v1e1 and Atp6v1c2 and Atp6v1g2 and Atp6v1b1 and Atp6v1a and Atp6v1h) or (Atp6v1d and Atp6v1f and Atp6v1b1 and Atp6v1e2 and Atp6v1g3 and Atp6v1h and Atp6v1a and Atp6v1c1) or (Atp6v1d and Atp6v1f and Atp6v1b1 and Atp6v1g3 and Atp6v1e1 and Atp6v1c1 and Atp6v1a and Atp6v1h) or (Atp6v1d and Atp6v1h and Atp6v1f and Atp6v1g3 and Atp6v1c2 and Atp6v1b1 and Atp6v1e2 and Atp6v1a) or (Atp6v1d and Atp6v1h and Atp6v1f and Atp6v1e1 and Atp6v1b1 and Atp6v1a and Atp6v1g3 and Atp6v1c1) or (Atp6v1d and Atp6v1h and Atp6v1f and Atp6v1g3 and Atp6v1e2 and Atp6v1c1 and Atp6v1a and Atp6v1b2) or (Atp6v1d and Atp6v1f and Atp6v1e1 and Atp6v1b1 and Atp6v1a and Atp6v1h and Atp6v1g1 and Atp6v1c1) or (Atp6v1d and Atp6v1f and Atp6v1g2 and Atp6v1c2 and Atp6v1b1 and Atp6v1e2 and Atp6v1h and Atp6v1a) or (Atp6v1d and Atp6v1f and Atp6v1h and Atp6v1e1 and Atp6v1c1 and Atp6v1a and Atp6v1g3 and Atp6v1b2) or (Atp6v1d and Atp6v1f and Atp6v1c2 and Atp6v1g2 and Atp6v1e2 and Atp6v1h and Atp6v1a and Atp6v1b2) or (Atp6v1d and Atp6v1f and Atp6v1g2 and Atp6v1b1 and Atp6v1e2 and Atp6v1h and Atp6v1a and Atp6v1c1) or (Atp6v1d and Atp6v1h and Atp6v1f and Atp6v1e1 and Atp6v1a and Atp6v1g1 and Atp6v1c1 and Atp6v1b2) or (Atp6v1d and Atp6v1h and Atp6v1f and Atp6v1g2 and Atp6v1e1 and Atp6v1c1 and Atp6v1a and Atp6v1b2) or (Atp6v1d and Atp6v1f and Atp6v1g3 and Atp6v1c1 and Atp6v1a and Atp6v1e2 and Atp6v1h and Atp6v1b2) or (Atp6v1d and Atp6v1h and Atp6v1f and Atp6v1g3 and Atp6v1e1 and Atp6v1a and Atp6v1c1 and Atp6v1b2) or (Atp6v1d and Atp6v1f and Atp6v1g2 and Atp6v1c2 and Atp6v1a and Atp6v1e2 and Atp6v1h and Atp6v1b2) or (Atp6v1d and Atp6v1f and Atp6v1g3 and Atp6v1e2 and Atp6v1h and Atp6v1a and Atp6v1b2 and Atp6v1c1) or (Atp6v1d and Atp6v1f and Atp6v1g2 and Atp6v1e1 and Atp6v1a and Atp6v1h and Atp6v1b2 and Atp6v1c1) or (Atp6v1d and Atp6v1f and Atp6v1g2 and Atp6v1b1 and Atp6v1e1 and Atp6v1a and Atp6v1h and Atp6v1c1) or (Atp6v1d and Atp6v1f and Atp6v1h and Atp6v1c2 and Atp6v1a and Atp6v1e2 and Atp6v1g1 and Atp6v1b2) or (Atp6v1d and Atp6v1f and Atp6v1g3 and Atp6v1c1 and Atp6v1b1 and Atp6v1a and Atp6v1e2 and Atp6v1h) or (Atp6v1d and Atp6v1f and Atp6v1g3 and Atp6v1a and Atp6v1e2 and Atp6v1h and Atp6v1c1 and Atp6v1b2) or (Atp6v1d and Atp6v1f and Atp6v1g3 and Atp6v1e1 and Atp6v1c1 and Atp6v1b1 and Atp6v1a and Atp6v1h) or (Atp6v1d and Atp6v1h and Atp6v1f and Atp6v1g3 and Atp6v1e1 and Atp6v1c2 and Atp6v1b1 and Atp6v1a) or (Atp6v1d and Atp6v1f and Atp6v1h and Atp6v1g3 and Atp6v1e1 and Atp6v1a and Atp6v1c1 and Atp6v1b2) or (Atp6v1d and Atp6v1f and Atp6v1h and Atp6v1b1 and Atp6v1a and Atp6v1e2 and Atp6v1g1 and Atp6v1c1) or (Atp6v1d and Atp6v1f and Atp6v1h and Atp6v1g3 and Atp6v1e1 and Atp6v1c1 and Atp6v1a and Atp6v1b2) or (Atp6v1d and Atp6v1f and Atp6v1e1 and Atp6v1c2 and Atp6v1g2 and Atp6v1a and Atp6v1h and Atp6v1b2) or (Atp6v1d and Atp6v1f and Atp6v1c1 and Atp6v1g2 and Atp6v1b1 and Atp6v1a and Atp6v1e2 and Atp6v1h) or (Atp6v1d and Atp6v1h and Atp6v1f and Atp6v1g3 and Atp6v1c2 and Atp6v1e2 and Atp6v1a and Atp6v1b2) or (Atp6v1d and Atp6v1f and Atp6v1h and Atp6v1e1 and Atp6v1c2 and Atp6v1b1 and Atp6v1a and Atp6v1g3) or (Atp6v1d and Atp6v1h and Atp6v1f and Atp6v1e1 and Atp6v1c2 and Atp6v1b1 and Atp6v1a and Atp6v1g1) or (Atp6v1d and Atp6v1f and Atp6v1c1 and Atp6v1a and Atp6v1e2 and Atp6v1h and Atp6v1g3 and Atp6v1b2) or (Atp6v1d and Atp6v1f and Atp6v1e1 and Atp6v1a and Atp6v1h and Atp6v1g1 and Atp6v1c1 and Atp6v1b2) or (Atp6v1d and Atp6v1h and Atp6v1f and Atp6v1g2 and Atp6v1e1 and Atp6v1b1 and Atp6v1a and Atp6v1c1) or (Atp6v1d and Atp6v1f and Atp6v1g2 and Atp6v1h and Atp6v1e1 and Atp6v1c2 and Atp6v1b1 and Atp6v1a) or (Atp6v1d and Atp6v1f and Atp6v1c1 and Atp6v1a and Atp6v1e2 and Atp6v1h and Atp6v1g1 and Atp6v1b2) or (Atp6v1d and Atp6v1f and Atp6v1b1 and Atp6v1a and Atp6v1e2 and Atp6v1h and Atp6v1g1 and Atp6v1c1) or (Atp6v1d and Atp6v1f and Atp6v1g2 and Atp6v1e2 and Atp6v1h and Atp6v1c1 and Atp6v1a and Atp6v1b2) or (Atp6v1d and Atp6v1h and Atp6v1f and Atp6v1e1 and Atp6v1c2 and Atp6v1g2 and Atp6v1b1 and Atp6v1a) or (Atp6v1d and Atp6v1h and Atp6v1f and Atp6v1e2 and Atp6v1g3 and Atp6v1c1 and Atp6v1a and Atp6v1b2) or (Atp6v1d and Atp6v1f and Atp6v1e1 and Atp6v1b1 and Atp6v1a and Atp6v1h and Atp6v1g3 and Atp6v1c1) or (Atp6v1d and Atp6v1h and Atp6v1f and Atp6v1c1 and Atp6v1a and Atp6v1e2 and Atp6v1g1 and Atp6v1b2) or (Atp6v1d and Atp6v1f and Atp6v1g1 and Atp6v1h and Atp6v1e1 and Atp6v1c1 and Atp6v1a and Atp6v1b2) or (Atp6v1d and Atp6v1h and Atp6v1f and Atp6v1e1 and Atp6v1c1 and Atp6v1g2 and Atp6v1b1 and Atp6v1a) or (Atp6v1d and Atp6v1f and Atp6v1g3 and Atp6v1b1 and Atp6v1a and Atp6v1e2 and Atp6v1h and Atp6v1c1) or (Atp6v1d and Atp6v1f and Atp6v1g3 and Atp6v1e1 and Atp6v1c2 and Atp6v1a and Atp6v1h and Atp6v1b2) or (Atp6v1d and Atp6v1f and Atp6v1g2 and Atp6v1a and Atp6v1e2 and Atp6v1h and Atp6v1c1 and Atp6v1b2) or (Atp6v1d and Atp6v1f and Atp6v1g2 and Atp6v1c2 and Atp6v1e2 and Atp6v1h and Atp6v1a and Atp6v1b2) or (Atp6v1d and Atp6v1f and Atp6v1h and Atp6v1c1 and Atp6v1b1 and Atp6v1a and Atp6v1e2 and Atp6v1g1) or (Atp6v1d and Atp6v1h and Atp6v1f and Atp6v1e1 and Atp6v1c2 and Atp6v1a and Atp6v1g3 and Atp6v1b2) or (Atp6v1d and Atp6v1h and Atp6v1f and Atp6v1c2 and Atp6v1g2 and Atp6v1b1 and Atp6v1e2 and Atp6v1a) or (Atp6v1d and Atp6v1f and Atp6v1g2 and Atp6v1c2 and Atp6v1b1 and Atp6v1a and Atp6v1e2 and Atp6v1h) or (Atp6v1d and Atp6v1f and Atp6v1h and Atp6v1e1 and Atp6v1c2 and Atp6v1a and Atp6v1g1 and Atp6v1b2) or (Atp6v1d and Atp6v1f and Atp6v1c2 and Atp6v1g2 and Atp6v1b1 and Atp6v1a and Atp6v1e2 and Atp6v1h) or (Atp6v1d and Atp6v1h and Atp6v1f and Atp6v1c2 and Atp6v1g2 and Atp6v1e2 and Atp6v1a and Atp6v1b2) or (Atp6v1d and Atp6v1f and Atp6v1b1 and Atp6v1e2 and Atp6v1g3 and Atp6v1h and Atp6v1c1 and Atp6v1a) or (Atp6v1d and Atp6v1f and Atp6v1h and Atp6v1e1 and Atp6v1c2 and Atp6v1g2 and Atp6v1a and Atp6v1b2) or (Atp6v1d and Atp6v1f and Atp6v1g2 and Atp6v1e1 and Atp6v1c2 and Atp6v1b1 and Atp6v1a and Atp6v1h) or (Atp6v1d and Atp6v1h and Atp6v1f and Atp6v1e1 and Atp6v1c1 and Atp6v1g2 and Atp6v1a and Atp6v1b2) or (Atp6v1d and Atp6v1f and Atp6v1h and Atp6v1a and Atp6v1e2 and Atp6v1g1 and Atp6v1c1 and Atp6v1b2) or (Atp6v1d and Atp6v1f and Atp6v1c1 and Atp6v1b1 and Atp6v1a and Atp6v1e2 and Atp6v1h and Atp6v1g3) or (Atp6v1d and Atp6v1f and Atp6v1g2 and Atp6v1e1 and Atp6v1c2 and Atp6v1a and Atp6v1h and Atp6v1b2) or (Atp6v1d and Atp6v1f and Atp6v1h and Atp6v1c1 and Atp6v1a and Atp6v1e2 and Atp6v1g1 and Atp6v1b2) or (Atp6v1d and Atp6v1f and Atp6v1g3 and Atp6v1c2 and Atp6v1e2 and Atp6v1h and Atp6v1a and Atp6v1b2) or (Atp6v1d and Atp6v1f and Atp6v1c1 and Atp6v1b1 and Atp6v1a and Atp6v1e2 and Atp6v1h and Atp6v1g1) or (Atp6v1d and Atp6v1f and Atp6v1e1 and Atp6v1c1 and Atp6v1b1 and Atp6v1a and Atp6v1h and Atp6v1g1) or (Atp6v1d and Atp6v1h and Atp6v1f and Atp6v1g2 and Atp6v1e1 and Atp6v1c2 and Atp6v1b1 and Atp6v1a) or (Atp6v1d and Atp6v1f and Atp6v1c2 and Atp6v1b1 and Atp6v1a and Atp6v1e2 and Atp6v1h and Atp6v1g1) or (Atp6v1d and Atp6v1f and Atp6v1g3 and Atp6v1e1 and Atp6v1c2 and Atp6v1b1 and Atp6v1a and Atp6v1h) or (Atp6v1d and Atp6v1h and Atp6v1f and Atp6v1e1 and Atp6v1g2 and Atp6v1a and Atp6v1c1 and Atp6v1b2) or (Atp6v1d and Atp6v1h and Atp6v1f and Atp6v1b1 and Atp6v1e2 and Atp6v1g3 and Atp6v1a and Atp6v1c1) or (Atp6v1d and Atp6v1h and Atp6v1f and Atp6v1c2 and Atp6v1b1 and Atp6v1e2 and Atp6v1g3 and Atp6v1a) or (Atp6v1d and Atp6v1h and Atp6v1f and Atp6v1g3 and Atp6v1b1 and Atp6v1e2 and Atp6v1a and Atp6v1c1) or (Atp6v1d and Atp6v1f and Atp6v1a and Atp6v1e2 and Atp6v1h and Atp6v1g3 and Atp6v1c1 and Atp6v1b2) or (Atp6v1d and Atp6v1f and Atp6v1g2 and Atp6v1c1 and Atp6v1b1 and Atp6v1a and Atp6v1e2 and Atp6v1h) or (Atp6v1d and Atp6v1h and Atp6v1f and Atp6v1e1 and Atp6v1c2 and Atp6v1b1 and Atp6v1a and Atp6v1g3) or (Atp6v1d and Atp6v1h and Atp6v1f and Atp6v1e1 and Atp6v1b1 and Atp6v1a and Atp6v1g1 and Atp6v1c1) or (Atp6v1d and Atp6v1h and Atp6v1f and Atp6v1e1 and Atp6v1a and Atp6v1g3 and Atp6v1c1 and Atp6v1b2) or (Atp6v1d and Atp6v1f and Atp6v1h and Atp6v1e1 and Atp6v1c2 and Atp6v1b1 and Atp6v1a and Atp6v1g1) or (Atp6v1d and Atp6v1f and Atp6v1b1 and Atp6v1a and Atp6v1e2 and Atp6v1h and Atp6v1g3 and Atp6v1c1) or (Atp6v1d and Atp6v1f and Atp6v1c2 and Atp6v1b1 and Atp6v1a and Atp6v1e2 and Atp6v1h and Atp6v1g3) or (Atp6v1d and Atp6v1h and Atp6v1f and Atp6v1g3 and Atp6v1e1 and Atp6v1c1 and Atp6v1b1 and Atp6v1a) or (Atp6v1d and Atp6v1h and Atp6v1f and Atp6v1g2 and Atp6v1e1 and Atp6v1c2 and Atp6v1a and Atp6v1b2) or (Atp6v1d and Atp6v1f and Atp6v1b1 and Atp6v1g3 and Atp6v1h and Atp6v1e1 and Atp6v1c1 and Atp6v1a)).